One subsystem of KBase model GCF_000304735.1, a genome-scale metabolic model of Borreliella afzelii HLJ01: 6 reactions and 1 gene.
The model file names no subsystems; reactions are grouped by the subsystem or pathway that their identifiers have in BiGG, VMH, KEGG or MetaCyc, so a group may be only a fragment of its pathway.

- Acetyl-CoA + Hexanoyl-CoA <-> CoA + 3-Oxooctanoyl-CoA in the cytosol. Hexanoyl-CoA:acetyl-CoA C-acyltransferase (EC 2.3.1.16), encoded by BAFHLJ01_RS00525. KEGG R04747.
- Acetyl-CoA + Octanoyl-CoA <-> CoA + 3-Oxodecanoyl-CoA in the cytosol. Octanoyl-CoA:acetyl-CoA C-acyltransferase (EC 2.3.1.16), encoded by BAFHLJ01_RS00525. KEGG R03778.
- Acetyl-CoA + Myristoyl-CoA <-> CoA + 3-Oxopalmitoyl-CoA in the cytosol. myristoyl-CoA:acetylCoA C-myristoyltransferase (EC 2.3.1.155, 2.3.1.16), encoded by BAFHLJ01_RS00525. KEGG R03991.
- Acetyl-CoA + Decanoyl-CoA <-> CoA + 3-Oxododecanoyl-CoA in the cytosol. Decanoyl-CoA:acetyl-CoA C-acyltransferase (EC 2.3.1.16), encoded by BAFHLJ01_RS00525. KEGG R04742.
- Acetyl-CoA + Butyryl-CoA <-> CoA + 3-Oxohexanoyl-CoA in the cytosol. butanoyl-CoA:acetyl-CoA C-butanoyltransferase (EC 2.3.1.16, 2.3.1.9), encoded by BAFHLJ01_RS00525 or BAFHLJ01_RS00525. KEGG R01177.
- Acetyl-CoA + Lauroyl-CoA <-> CoA + 3-Oxotetradecanoyl-CoA in the cytosol. Lauroyl-CoA:acetyl-CoA C-acyltransferase (EC 2.3.1.16), encoded by BAFHLJ01_RS00525. KEGG R03858.

Subsystem: Fatty acid elongation